Ubiquinone and other terpenoid-quinone biosynthesis in Ehrlichia chaffeensis str. West Paces
Subsystem of 1249650.3 (emmamglass/Bacterial_Pathogens_GENRE_Database), a genome-scale metabolic model of Ehrlichia chaffeensis str. West Paces. It holds 16 reactions and 8 genes.
The model file names no subsystems; reactions are grouped by the subsystem or pathway that their identifiers have in BiGG, VMH, KEGG or MetaCyc, so a group may be only a fragment of its pathway.
The model names genes by KEGG entries, such as ech:ECH_0732. These are probably homologs, not this organism's own genes.

reaction | equation | compartment | EC | gene rule | PMID
Tyrosine Transaminase | L-Tyrosine + 2-Oxoglutarate <=> p-hydroxyphenylpyruvate + L-Glutamate | cytosol | 2.6.1.1, 2.6.1.5, 2.6.1.57 | ech:ECH_0732 | -
S-Adenosyl-L-Methione:Demethylmenaquinone Methyltransferase | 2dmmq7 + S-Adenosyl-L-methionine <=> S-Adenosyl-homocysteine + H+ + mql7 | cytosol | 2.1.1.163 | echs:ECHOSC_0169 | -
R08774 | S-Adenosyl-L-methionine + 2-Polyprenyl-6-methoxy-1,4-benzoquinone <=> S-Adenosyl-homocysteine + 2-Polyprenyl-3-methyl-6-methoxy-1,4-benzoquinone + H+ | cytosol | 2.1.1.201 | echs:ECHOSC_0169 | -
S-adenosyl-L-methione:demethylmenaquinol methyltransferase | Demethylmenaquinol + S-Adenosyl-L-methionine <=> S-Adenosyl-homocysteine + H+ + Menaquinol | cytosol | 2.1.1.163 | echs:ECHOSC_0169 | -
R05614 | 2-Octaprenyl-3-methyl-5-hydroxy-6-methoxy-1,4-benzoquinone + S-Adenosyl-L-methionine <=> Ubiquinone-8 + S-Adenosyl-homocysteine + 3 H+ | cytosol | 2.1.1.64 | echa:ECHHL_0561 or psky:A6B44_00715 | -
S-Adenosyl-L-Methionine:3-(All-Trans-Octaprenyl)Benzene-1,2-Diol 2-O-Methyltransferase | 2-Octaprenyl-6-hydroxyphenol + S-Adenosyl-L-methionine <=> 2-Octaprenyl-6-methoxyphenol + S-Adenosyl-homocysteine + H+ | cytosol | 2.1.1.222 | echa:ECHHL_0561 or psky:A6B44_00715 | -
S-Adenosyl-L-Methionine:3-Polyprenylcatechol 1-O-Methyltransferase; | 3-Polyprenylcatechol + S-Adenosyl-L-methionine <=> S-Adenosyl-homocysteine + H+ + 2-Polyprenyl-6-methoxyphenol | cytosol | 2.1.1.-, 2.1.1.222 | echa:ECHHL_0561 or psky:A6B44_00715 | -
R08781 | S-Adenosyl-L-methionine + 2-Polyprenyl-3-methyl-5-hydroxy-6-methoxy-1,4-benzoquinone <=> S-Adenosyl-homocysteine + Q | cytosol | 2.1.1.114, 2.1.1.64 | echa:ECHHL_0561 or psky:A6B44_00715 | -
R08773 | 2-Polyprenyl-6-methoxyphenol + O2 <=> 2-Polyprenyl-6-methoxy-1,4-benzoquinone + H2O | cytosol | 1.14.13.- | ech:ECH_0020 | -
Nadh:Menaquinone Oxidoreductase | mql7 + NADH + H+ <=> Menaquinol + NAD | cytosol | 1.6.5.2 | dat:HRM2_16600 | -
R08775 | 2-Polyprenyl-3-methyl-6-methoxy-1,4-benzoquinone + NADPH + O2 <=> 2-Polyprenyl-3-methyl-5-hydroxy-6-methoxy-1,4-benzoquinone + H2O + NADP | cytosol | 1.14.13.- | ech:ECH_0873 | -
rxn03397_c | S-Adenosyl-L-methionine + 2-Octaprenyl-6-methoxy-1,4-benzoquinone => 2-Octaprenyl-3-methyl-6-methoxy-1,4-benzoquinone + S-Adenosyl-homocysteine + H+ | cytosol | 2.1.1.201 | echs:ECHOSC_0169 | -
rxn04674 | Demethylphylloquinone + S-Adenosyl-L-methionine => S-Adenosyl-homocysteine + H+ + Vitamin K1 | cytosol | 2.1.1.163 | echs:ECHOSC_0169 | -
Nadh:Phylloquinone Oxidoreductase | Vitamin K1 + AH2 <=> Phytonadiol + A | cytosol | 1.6.5.2 | dat:HRM2_16600 | -
All-Trans-Octaprenyl-Diphosphate:4-Hydroxybenzoate 3-Octaprenyltransferase | 4-Hydroxybenzoate + Farnesylfarnesylgeraniol => 3-Octaprenyl-4-hydroxybenzoate + PPi + H+ | cytosol | 2.5.1.-, 2.5.1.39 | echa:ECHHL_0377 | -
Polyisopentenylpyrolinate:4-hydroxybenzoate nonaprenyltransferase | Polyprenyl diphosphate + 4-Hydroxybenzoate <=> 4-Hydroxy-3-polyprenylbenzoate + PPi + H+ | cytosol | 2.5.1.-, 2.5.1.39 | echa:ECHHL_0377 | -

Genes: ech:ECH_0732, dat:HRM2_16600, ech:ECH_0873, ech:ECH_0020, echs:ECHOSC_0169, echa:ECHHL_0561, psky:A6B44_00715, echa:ECHHL_0377